modelGb1_bin43 (Angione-Lab/XTREAM-WP2-metabolic-modelling): Inorganic Ion Transport and Metabolism
Organism: an organism or community that the file does not name
14 reactions and 9 genes.
The model file names no subsystems; reactions are grouped by the subsystem or pathway that their identifiers have in BiGG, VMH, KEGG or MetaCyc, so a group may be only a fragment of its pathway.

1. Cobalt transport in via permease (no H+)
   Co2+ [periplasm] -> Co2+ [cytosol]

2. Ferroxidase, EC 1.16.3.1
   4 Fe2+ + 4 H+ + O2 -> 4 Iron (Fe3+) + 2 H2O  (periplasm)

3. Iron (III) transport via ABC system (periplasm to cytoplasm), EC 3.6.3.30
   ATP [cytosol] + Iron (Fe3+) [periplasm] + H2O [cytosol] -> ADP [cytosol] + Iron (Fe3+) [cytosol] + H+ [cytosol] + Phosphate [cytosol]
   Genes: NODE_23154_length_3865_cov_21_984252 and NODE_5431_length_8642_cov_21_520554

4. Hydrogen sulfide oxidation
   Hydrogen sulfide + 2 O2 -> 2 H+ + Sulfate  (cytosol)
   Genes: none (spontaneous)

5. Ammonia reversible transport (periplasm)
   Ammonium [periplasm] <-> Ammonium [cytosol]
   Genes: none (spontaneous)

6. Nickel transport via ABC system (uptake, periplasm), EC 3.6.3.24
   ATP [cytosol] + H2O [cytosol] + Nickel [periplasm] -> ADP [cytosol] + H+ [cytosol] + Nickel [cytosol] + Phosphate [cytosol]
   Genes: NODE_3796_length_10449_cov_15_128632 or (NODE_22697_length_3909_cov_20_226777 and NODE_3796_length_10449_cov_15_128632)

7. O2 transport via diffusion (periplasm)
   O2 [periplasm] <-> O2 [cytosol]
   Genes: none (spontaneous)

8. Phosphate transport via ABC system (uptake, periplasm), EC 3.6.3.27
   ATP [cytosol] + H2O [cytosol] + Phosphate [periplasm] -> ADP [cytosol] + H+ [cytosol] + 2 Phosphate [cytosol]
   Genes: NODE_13964_length_5166_cov_25_120524 or (NODE_13964_length_5166_cov_25_120524 and NODE_5978_length_8174_cov_22_285010)

9. Staphyloferrin A synthase
   2 ATP + 2 Citrate + 3 H+ + Ornithine -> 2 AMP + 2 Diphosphate + Staphyloferrin A  (cytosol)

10. Thiosulfate transport via ABC system (periplasm), EC 3.6.3.25
   ATP [cytosol] + H2O [cytosol] + Thiosulfate [periplasm] -> ADP [cytosol] + H+ [cytosol] + Phosphate [cytosol] + Thiosulfate [cytosol]
   Genes: NODE_51893_length_2399_cov_20_506826

11. Copper (Cu+2) ABC transporter (periplasm), EC 3.6.3.4
   ATP [cytosol] + Copper [cytosol] + H2O [cytosol] -> ADP [cytosol] + Copper [periplasm] + H+ [cytosol] + Phosphate [cytosol]
   Genes: NODE_49828_length_2460_cov_23_095634

12. Copper transport in via permease (no H+)
   Copper [periplasm] -> Copper [cytosol]

13. Magnesium (Mg+2) transport in/out via proton antiport (periplasm)
   2 H+ [periplasm] + Magnesium [cytosol] -> 2 H+ [cytosol] + Magnesium [periplasm]

14. Magnesium (+2) transport in via diffusion
   Magnesium [periplasm] -> Magnesium [cytosol]
   Genes: NODE_10366_length_6081_cov_23_427315

Genes: NODE_49828_length_2460_cov_23_095634, NODE_23154_length_3865_cov_21_984252, NODE_5431_length_8642_cov_21_520554, NODE_10366_length_6081_cov_23_427315, NODE_3796_length_10449_cov_15_128632, NODE_22697_length_3909_cov_20_226777, NODE_13964_length_5166_cov_25_120524, NODE_5978_length_8174_cov_22_285010, NODE_51893_length_2399_cov_20_506826